One subsystem of Generated from BioCyc Pathway/Genome Database (bioasp/shogen), a genome-scale metabolic model of an organism or community that the file does not name: 9 reactions.
The model file names no subsystems; reactions are grouped by the subsystem or pathway that their identifiers have in BiGG, VMH, KEGG or MetaCyc, so a group may be only a fragment of its pathway.

1. Carbamoyl-phosphate:L-aspartate carbamoyltransferase
   L-aspartate: C4H6NO4 + carbamoyl-phosphate: CH2NO5P => H+: H + N-carbamoyl-L-aspartate: C5H6N2O5 + phosphate: HO4P  (CCO-CYTOSOL)

2. (S)-Dihydroorotate amidohydrolase
   (S)-dihydroorotate: C5H5N2O4 + H2O: H2O <=> H+: H + N-carbamoyl-L-aspartate: C5H6N2O5  (CCO-CYTOSOL)

3. Orotidine-5'-phosphate carboxy-lyase
   H+: H + orotidine-5'-phosphate: C10H10N2O11P => CO2: CO2 + UMP: C9H11N2O9P  (CCO-CYTOSOL)

4. ATP:nucleoside-phosphate phosphotransferase
   ATP: C10H12N5O13P3 + UMP: C9H11N2O9P <=> ADP: C10H12N5O10P2 + UDP: C9H11N2O12P2  (CCO-CYTOSOL)

5. ATP:nucleoside-diphosphate phosphatransferase
   UDP: C9H11N2O12P2 + ATP: C10H12N5O13P3 => UTP: C9H11N2O15P3 + ADP: C10H12N5O10P2  (CCO-CYTOSOL)

6. UTP:ammonia ligase(ADP-forming)
   ATP: C10H12N5O13P3 + UTP: C9H11N2O15P3 + L-glutamine: C5H10N2O3 + H2O: H2O => 2 H+: H + ADP: C10H12N5O10P2 + phosphate: HO4P + CTP: C9H12N3O14P3 + L-glutamate: C5H8NO4  (CCO-CYTOSOL)

7. ATP:D-ribose-5-phosphate pyrophosphotransferase
   ATP: C10H12N5O13P3 + D-ribose 5-phosphate: C5H9O8P <=> H+: H + 5-phospho-alpha-D-ribose 1-diphosphate: C5H8O14P3 + AMP: C10H12N5O7P  (CCO-CYTOSOL)

8. Orotidine-5'-phosphate:pyrophosphate phosphoribosyltransferase
   orotidine-5'-phosphate: C10H10N2O11P + diphosphate: HO7P2 <=> 5-phospho-alpha-D-ribose 1-diphosphate: C5H8O14P3 + orotate: C5H3N2O4  (CCO-CYTOSOL)

9. dihydoorotic acid dehydrogenase (quinone8)
   (S)-dihydroorotate: C5H5N2O4 + an ubiquinone: => orotate: C5H3N2O4 + an ubiquinol:  (CCO-CYTOSOL)

Subsystem: superpathway of histidine, purine, and pyrimidine biosynthesis